# Xylene degradation - Citrobacter sp. FDAARGOS_156
KEGG pathway cif00622
Organism: Citrobacter sp. FDAARGOS_156 (Prokaryotes > Bacteria > Enterobacteria > Citrobacter)
The steps and any description are KEGG's general ones. This genome's genes are matched to them by orthology.
Class: Metabolism > Xenobiotics biodegradation and metabolism

Reactions:
* 2-Hydroxy-2,4-pentadienoate => 4-Hydroxy-2-oxopentanoate. 2-Hydroxy-2,4-pentadienoate + H2O <=> 4-Hydroxy-2-oxopentanoate (R02601, EC 4.2.1.80). Catalysed by 2-keto-4-pentenoate hydratase: AL515_06450.
* 4-Hydroxy-2-oxopentanoate => Pyruvate + Acetaldehyde. Acetaldehyde + Pyruvate <=> 4-Hydroxy-2-oxopentanoate (R00750, EC 4.1.3.39). Catalysed by 4-hydroxy 2-oxovalerate aldolase: dmpG (AL515_06460).
* Acetaldehyde <=> Acetyl-CoA. Acetaldehyde + CoA + NAD+ <=> Acetyl-CoA + NADH + H+ (R00228, EC 1.2.1.10). Catalysed by acetaldehyde dehydrogenase: AL515_06455.
* 2-Hydroxy-5-methyl-cis,cis-muconate <=> 2-Oxo-5-methyl-cis-muconate (R05389, EC 5.3.2.6). Catalysed by 4-oxalocrotonate tautomerase: AL515_10205, AL515_12330.
